One subsystem of AGORA2 Helicobacter pylori NAK7, a genome-scale metabolic model of Helicobacter pylori NAK7, version 2.01: 12 reactions and 13 genes.
Reactions are grouped by the subsystem they have in other AGORA2 strains.

- D-Erythrose 4-phosphate + H2O + NAD+ <-> 4-Phospho-D-erythronate + 2 H+ + NADH in the cytoplasm. Erythrose 4-phosphate dehydrogenase (EC 1.2.1.72), encoded by 1282880.3.1380.peg or 1282880.3.1436.peg.
- 4-Phospho-D-erythronate + NAD+ <-> H+ + NADH + 2-Oxo-3-hydroxy-4-phosphobutanoate in the cytoplasm. Erythronate 4-phosphate (4per) dehydrogenase (EC 1.1.1.290), encoded by 1282880.3.1135_4.peg or 1282880.3.609_4.peg.
- L-glutamate + 2-Oxo-3-hydroxy-4-phosphobutanoate <-> 2-Oxoglutarate + O-Phospho-4-hydroxy-L-threonine in the cytoplasm. O-Phospho-4-hydroxy-L-threonine:2-oxoglutarate aminotransferase (EC 2.6.1.52), encoded by 1282880.3.714.peg.
- H2O + O-Phospho-4-hydroxy-L-threonine -> 4-Hydroxy-L-threonine + phosphate in the cytoplasm. 4-Hydroxy-L-threonine synthase (EC 4.2.3.1), encoded by WP_024112173.1 or H047_RS0103095.
- NAD+ + O-Phospho-4-hydroxy-L-threonine <-> 2-Amino-3-oxo-4-phosphonooxybutyrate + H+ + NADH in the cytoplasm. NAD-dependent threonine 4-phosphate dehydrogenase (EC 1.1.1.262), encoded by 1282880.3.477_6.peg.
- 2-Amino-3-oxo-4-phosphonooxybutyrate + H+ -> 3-Amino-2-oxopropyl phosphate + CO2 in the cytoplasm. 4-hydroxythreonine-4-phosphate dehydrogenase (EC 1.1.1.262), encoded by WP_024112064.1 or H047_RS0102395.
- 3-Amino-2-oxopropyl phosphate + 1-deoxy-D-xylulose 5-phosphate -> 2 H2O + H+ + Pyridoxine 5-phosphate + phosphate in the cytoplasm. pyridoxine 5-phosphate synthase (EC 2.6.99.2), encoded by 1282880.3.476.peg.
- NAD+ + O-Phospho-4-hydroxy-L-threonine <-> 3-Amino-2-oxopropyl phosphate + CO2 + NADH in the cytoplasm. 4-(phosphonooxy)threonine:NAD oxidoreductase, encoded by WP_024112064.1 or H047_RS0102395.
- Glyceraldehyde 3-phosphate + L-glutamine + D-ribulose 5-phosphate(2-) -> L-glutamate + 3 H2O + H+ + phosphate + Pyridoxal 5-phosphate in the cytoplasm. Pyridoxine biosynthesis glutamine amidotransferase (EC 2.4.2.-), no gene assigned.
- ATP + Pyridoxamine -> ADP + H+ + Pyridoxamine 5-phosphate in the cytoplasm. Pyridoxamine Kinase (EC 2.7.1.35), encoded by WP_024111775.1 or H047_RS0100370.
- ATP + Pyridoxal -> ADP + H+ + Pyridoxal 5-phosphate in the cytoplasm. Pyridoxal Kinase (EC 2.7.1.35), encoded by H047_RS0100370 or WP_024111775.1.
- ATP + Pyridoxine -> ADP + H+ + Pyridoxine 5-phosphate in the cytoplasm. Pyridoxine Kinase (EC 2.7.1.35), encoded by H047_RS0100370 or WP_024111775.1.

Genes: WP_024112173.1, H047_RS0103095, WP_024112064.1, H047_RS0102395, 1282880.3.1380.peg, 1282880.3.1436.peg, 1282880.3.714.peg, 1282880.3.476.peg, 1282880.3.1135_4.peg, 1282880.3.609_4.peg, 1282880.3.477_6.peg, WP_024111775.1, H047_RS0100370

Subsystem: Vitamin B6 metabolism